AGORA2 Escherichia coli P0299917 2: genome-scale metabolic model of Escherichia coli P0299917 2 (version 2.01)
AGORA2 reconstructs the metabolism of human-associated microbes: drafts from KBase/ModelSEED refined with the DEMETER pipeline (Heinken et al. 2023, PMID 36658342).

The model has 3189 reactions, 2601 metabolites and 910 genes. Metabolites by compartment: cytosol 1493, extracellular space 554, periplasm 554.

Subsystems (reactions, genes):
- Transport, periplasmatic: 1146, 0
- Exchange/demand reaction: 576, 105
- Glycerophospholipid metabolism: 190, 28
- Drug metabolism: 184, 4
- Fatty acid synthesis: 127, 10
- Nucleotide interconversion: 77, 48
- Reactions with no subsystem: 38, 13
- Cell wall biosynthesis: 36, 22
- Arginine and proline metabolism: 35, 28
- Glycolysis/gluconeogenesis: 33, 42
- Lipopolysaccharide biosynthesis: 30, 21
- Valine, leucine, and isoleucine metabolism: 29, 29
- Ubiquinone and other terpenoid-quinone biosynthesis: 28, 17
- Pentose phosphate pathway: 28, 26
- Phenylalanine metabolism: 27, 27
- Citric acid cycle: 25, 33
- Pyruvate metabolism: 24, 36
- Folate metabolism: 24, 19
- Pyrimidine synthesis: 23, 17
- Glycine, serine, alanine, and threonine metabolism: 21, 26
- Methionine and cysteine metabolism: 20, 22
- Vitamin B12 metabolism: 20, 11
- Starch and sucrose metabolism: 20, 15
- Peptide metabolism: 18, 8
- NAD metabolism: 18, 16
- Fructose and mannose metabolism: 18, 16
- Biotin metabolism: 17, 9
- Glyoxylate and dicarboxylate metabolism: 17, 25
- Pentose and glucuronate interconversions: 16, 15
- Terpenoid backbone biosynthesis: 16, 9
- Lysine metabolism: 15, 13
- Purine catabolism: 15, 17
- Thiamine metabolism: 14, 14
- Vitamin B2 metabolism: 14, 13
- Vitamin B6 metabolism: 13, 12
- Aminosugar metabolism: 13, 14
- Purine synthesis: 13, 12
- CoA synthesis: 12, 11
- Histidine metabolism: 12, 9
- Pyrimidine catabolism: 12, 7
- Propanoate metabolism: 11, 13
- Glutamate metabolism: 11, 20
- Tryptophan metabolism: 11, 12
- Galactose metabolism: 11, 12
- Fatty acid oxidation: 10, 7
- Alanine and aspartate metabolism: 10, 13
- Butanoate metabolism: 9, 8
- Heme synthesis: 9, 8
- Glutathione metabolism: 8, 13
- Sulfur metabolism: 8, 10
- Tyrosine metabolism: 7, 9
- Urea cycle: 7, 10
- Ascorbate and aldarate metabolism: 6, 4
- Nitrogen metabolism: 6, 3
- Unassigned: 5, 3
- Nucleotide salvage pathway: 4, 4
- Others: 4, 4
- Cholesterol metabolism: 4, 3
- Bile acid metabolism: 3, 0
- Tetrahydrobiopterin metabolism: 3, 2
- Plant polysaccharide degradation: 3, 1
- Inositol phosphate metabolism: 3, 1
- ROS detoxification: 3, 6
- Aminobenzoate degradation: 2, 2
- Beta-alanine metabolism: 2, 2
- Biosynthesis of siderophore group nonribosomal peptides: 2, 2
- Nucleotide sugar metabolism: 2, 3
- tRNA Charging: 2, 2
- Carbon fixation pathways in prokaryotes: 1, 2
- Benzoate degradation: 1, 0
- Transport, extracellular: 1, 0
- Heparan sulfate degradation: 1, 1
- Miscellaneous: 1, 2
- Squalene and cholesterol synthesis: 1, 1
- Oxidative phosphorylation: 1, 1
- Selenoamino acid metabolism: 1, 1
- Naphthalene degradation: 1, 1